OXIDATIVE PHOSPHORYLATION in an organism or community that the file does not name
Subsystem of AUG15_reduced_model_CF_ZeLa_P6_Bio144 (LewisLabUCSD/iCHO3K), a genome-scale metabolic model of an organism or community that the file does not name. It holds 4 reactions and 43 genes.

reaction | equation | compartment | EC | gene rule | PMID
cytochrome c oxidase, mitochondrial Complex IV | 7.92 H+ [mitochondrion] + o2 [mitochondrion] + 4 ferrocytochrome c [mitochondrion] => 1.96 h2o [mitochondrion] + 4 ferricytochrome c [mitochondrion] + 4 H+ [mitochondrial intermembrane space] + 0.02 superoxide anion [mitochondrion] | several | - | COX1 and COX2 and COX3 and LOC100770670 and LOC100757022 and LOC100765757 and LOC100768321 and LOC100764001 and LOC100757101 and (LOC100766809 or LOC100768457) and LOC113837268 and LOC103161269 and (LOC100756540 or LOC100767351) and (LOC100764866 or LOC100772782) and LOC103158861 and (LOC100756118 or LOC100759281) and LOC100755207 and LOC100767292 and LOC100764018 and LOC100762701 and LOC100761465 and LOC100759549 and LOC100766959 and LOC100761903 and LOC100756398 and LOC100763079 and LOC100772471 and LOC100751499 and LOC100758725 and LOC100758878 and LOC100768660 and LOC100769017 | -
Complex II reaction for respiratory chain | ubiquinone-10 + FADH2 => ubiquinol-10 + FAD | mitochondrion | - | Etfdh or (Etfb and Etfa) | -
inorganic diphosphatase | diphosphate + h2o => H+ + 2 phosphate | cytosol | 3.6.1.1 | Ppa1 or Lhpp or Prune1 | -
inorganic diphosphatase | h2o + diphosphate => H+ + 2 phosphate | mitochondrion | 3.6.1.1 | LOC100756805 | -

Genes: COX1, COX2, COX3, LOC100770670, LOC100757022, LOC100765757, LOC100768321, LOC100764001, LOC100757101, LOC100766809, LOC100768457, LOC113837268, LOC103161269, LOC100756540, LOC100767351, LOC100764866, LOC100772782, LOC103158861, LOC100756118, LOC100759281, LOC100755207, LOC100767292, LOC100764018, LOC100762701, LOC100761465, LOC100759549, LOC100766959, LOC100761903, LOC100756398, LOC100763079, LOC100772471, LOC100751499, LOC100758725, LOC100758878, LOC100768660, LOC100769017, Etfdh, Etfb, Etfa, Ppa1, Lhpp, Prune1, LOC100756805